One subsystem of M_xanthus_model_V3 (BondonMickael/M_xanthus-E_coli-Predation), a genome-scale metabolic model of an organism or community that the file does not name: 8 reactions and 9 genes.
The model file names no subsystems; reactions are grouped by the subsystem or pathway that their identifiers have in BiGG, VMH, KEGG or MetaCyc, so a group may be only a fragment of its pathway.

- Protein N-pros-phosphohistidine + L-Sorbose <-> L-Sorbose 1P + Protein histidine in the cytosol. Protein-N(pai)-phosphohistidine:sugar N(pai)-phosphotransferase (EC 2.7.1.69), encoded by MXAN_6533.
- ATP + D-fructose-1-phosphate -> ADP + D-fructose-1,6-bisphosphate + H+ in the cytosol. ATP:D-fructose-1-phosphate 6-phosphotransferase (EC 2.7.1.56), encoded by MXAN_2372.
- L-Fuculose1-phosphate <-> Glycerone-phosphate + L-Lactaldehyde in the cytosol. L-Fuculose-1-phosphate lactaldehyde-lyase (EC 4.1.2.17), encoded by MXAN_6384.
- NAD + Sorbitol <-> D-Fructose + H+ + NADH in the cytosol. D-Glucitol:NAD+ 2-oxidoreductase (EC 1.1.1.14, 1.1.1.15), encoded by MXAN_6159.
- D-mannose-6-phosphate <-> D-Mannose1-phosphate in the cytosol. D-Mannose 6-phosphate 1,6-phosphomutase (EC 5.4.2.8), encoded by MXAN_6499 and MXAN_3503.
- GTP + D-Mannose1-phosphate -> GDP-mannose + PPi in the cytosol. GTP:alpha-D-mannose-1-phosphate guanylyltransferase (EC 2.7.7.13), encoded by MXAN_6501.
- GDP-mannose -> GDP-4-dehydro-D-rhamnose + H2O in the cytosol. GDP-mannose 4,6-hydro-lyase (GDP-4-dehydro-6-deoxy-D-mannose-forming) [c] (EC 4.2.1.47), encoded by MXAN_5327 and MXAN_5328.
- GDP + D-Mannose1-phosphate -> GDP-mannose + Phosphate in the cytosol. GDP:D-mannose-1-phosphate guanylyltransferase (EC 2.7.7.22), encoded by MXAN_6501.

Subsystem: Fructose and mannose metabolism